L-asparagine degradation I in an organism or community that the file does not name
Subsystem of akk_GCF_026072915.1 (Zhangjyfree/fast-mic-manuscript), a genome-scale metabolic model of an organism or community that the file does not name. It holds 4 reactions and 1 gene.

1. L-Glutamine amidohydrolase (rxn00189_c0), EC 3.5.1.38, 3.5.1.2
   H2O + L-Glutamine -> NH3 + L-Glutamate  (cytosol)
   Genes: NZ_AP025943_1_1952

2. L-Asparagine amidohydrolase (rxn00342_c0), EC 3.5.1.38, 3.5.1.2
   H2O + L-Asparagine -> NH3 + L-Aspartate  (cytosol)
   Genes: NZ_AP025943_1_1952

3. L-Aspartate ammonia-lyase (rxn00347_c0), EC 3.5.1.38, 3.5.1.2
   L-Aspartate -> NH3 + Fumarate  (cytosol)
   Genes: NZ_AP025943_1_1952

4. D-Glutamine amidohydrolase (rxn01153_c0), EC 3.5.1.38, 3.5.1.2
   H2O + D-Glutamine -> NH3 + D-Glutamate  (cytosol)
   Genes: NZ_AP025943_1_1952